One subsystem of Path2Models BMID000000140958, a genome-scale metabolic model of Staphylothermus hellenicus (strain DSM 12710 / JCM 10830 / BK20S6-10-b1 / P8): 2 reactions and 1 gene.
The model assigns no subsystems; reactions are grouped by the KEGG pathway of their KEGG reaction, so a group may be only a fragment of its pathway. Arrows are two-way because the pipeline did not curate directions.

1. trans-3-Chloro-2-propene-1-ol:NAD+ oxidoreductase, EC 1.1.1.1
   H(+) + NADH(2-) + trans-3-Chloroallyl aldehyde ⇌ 3-chloroprop-2-en-1-ol + NAD(+)  (intracellular)
   Genes: SHELL_RS06895

2. cis-3-chloro-2-propene-1-ol:NAD+ oxidoreductase, EC 1.1.1.1
   H(+) + NADH(2-) + cis-3-Chloroallyl aldehyde ⇌ cis-3-chloroprop-2-en-1-ol + NAD(+)  (intracellular)
   Genes: SHELL_RS06895

Subsystem: Chloroalkane and chloroalkene degradation